Bacterial secretion system - Listeria monocytogenes ATCC 19117 (serotype 4d)
KEGG pathway lmoa03070
Organism: Listeria monocytogenes ATCC 19117 (serotype 4d) (Prokaryotes > Bacteria > Bacilli > Listeria)
Derived from the reference map by orthology, which does not show that the pathway is active here.
Class: Environmental Information Processing > Membrane transport

Gram-negative bacteria secrete a wide range of proteins whose functions include biogenesis of organelles, such as pilli and flagella, nutrient acquisition, virulence, and efflux of drugs and other toxins. Six distinct secretion systems have been shown to mediate protein export through the inner and outer membranes of Gram-negative bacteria. These pathways are highly conserved throughout the Gram-negative bacterial species. In Gram-positive bacteria, secreted proteins are commonly translocated across the single membrane by the Sec pathway or the two-arginine (Tat) pathway.

Genes
secDF (LMOATCC19117_1536): protein-export membrane protein SecDF [K12257]
secE (LMOATCC19117_0252): preprotein translocase, SecE subunit [K03073]
secG (LMOATCC19117_2460): preprotein translocase, SecG subunit [K03075]
secY (LMOATCC19117_2622): preprotein translocase, SecY subunit [K03076]
yajC (LMOATCC19117_1538): preprotein translocase subunit [K03210]
oxaA2 (LMOATCC19117_1387): inner membrane protein oxaA2 precursor [K03217]
oxaA1 (LMOATCC19117_2865): membrane protein OxaA 1 precursor [K03217]
secA2 (LMOATCC19117_0613): preprotein translocase, SecA subunit [K03070; EC 7.4.2.8]
secA (LMOATCC19117_2520): preprotein translocase, SecA subunit [K03070; EC 7.4.2.8]
ftsY (LMOATCC19117_1819): cell division ABC transporter, substrate-binding protein [K03110]
ffh (LMOATCC19117_1817): signal recognition particle protein [K03106; EC 3.6.5.4]
